Pantothenate and CoA biosynthesis in Alteromonas macleodii
Subsystem of MIT1002_union_SEED_model (C-CoMP-STC/GEM-mit1002), a genome-scale metabolic model of Alteromonas macleodii. It holds 17 reactions and 20 genes.
The model file names no subsystems; reactions are grouped by the subsystem or pathway that their identifiers have in BiGG, VMH, KEGG or MetaCyc, so a group may be only a fragment of its pathway.

1. pyruvate pyruvate acetaldehydetransferase decarboxylating (rxn00003_c0), EC 2.2.1.6
   CO2 + ALCTT ⇌ 2 Pyruvate + H+  (cytosol_0)
   Genes: MIT1002_00504 or MIT1002_03780 or MIT1002_00503

2. pantetheine amidohydrolase (rxn02130_c0), EC 3.5.1.92
   H2O + Pantetheine ⇌ PAN + Cysteamine  (cytosol_0)
   Genes: MIT1002_01538

3. ATP:pantothenate 4'-phosphotransferase (rxn12510_c0), EC 2.7.1.33
   ATP + PAN → ADP + H+ + 4-phosphopantothenate  (cytosol_0)
   Genes: MIT1002_02227 or MIT1002_03538

4. 4 Phosphopantothenate L cysteine ligase (rxn09177_c0), EC 6.3.2.5
   CTP + L-Cysteine + 4-phosphopantothenate → PPi + CMP + 2 H+ + (R)-4'-Phosphopantothenoyl-L-cysteine  (cytosol_0)
   Genes: MIT1002_03027 or MIT1002_00048

5. N-[(R)-4'-Phosphopantothenoyl]-L-cysteine carboxy-lyase (rxn02341_c0), EC 4.1.1.36
   H+ + (R)-4'-Phosphopantothenoyl-L-cysteine → CO2 + Phosphopantetheine  (cytosol_0)
   Genes: MIT1002_00048

6. ATP:pantetheine-4'-phosphate adenylyltransferase (rxn02175_c0), EC 2.7.7.3
   ATP + Phosphopantetheine → PPi + Dephospho-CoA  (cytosol_0)
   Genes: MIT1002_00058

7. ATP:dephospho-CoA 3'-phosphotransferase (rxn00100_c0), EC 2.7.1.24
   ATP + Dephospho-CoA → ADP + CoA + H+  (cytosol_0)
   Genes: MIT1002_03012

8. Dephospho-CoA nucleotidohydrolase (rxn02176_c0), EC 3.6.1.9
   H2O + Dephospho-CoA ⇌ AMP + 2 H+ + Phosphopantetheine  (cytosol_0)
   Genes: MIT1002_00795 or MIT1002_00223

9. 4 Phosphopantothenate L cysteine ligase (rxn12512_c0), EC 6.3.2.5, 6.3.2.51
   ATP + L-Cysteine + 4-phosphopantothenate → PPi + AMP + 2 H+ + (R)-4'-Phosphopantothenoyl-L-cysteine  (cytosol_0)
   Genes: MIT1002_03027

10. ATP:pantothenate 4'-phosphotransferase (rxn03047_c0), EC 2.7.1.33
   ATP + N-Pantothenoylcysteine → ADP + H+ + (R)-4'-Phosphopantothenoyl-L-cysteine  (cytosol_0)
   Genes: MIT1002_02227 or MIT1002_03538

11. Pantoate NADP plus 2 oxidoreductase (rxn01790_c0), EC 1.1.1.169
   NADP + Pantoate ⇌ NADPH + H+ + 2-Dehydropantoate  (cytosol_0)
   Genes: MIT1002_04045 or MIT1002_02079 or MIT1002_01348 or MIT1002_01217

12. 5 10 Methylenetetrahydrofolate 3 methyl 2 oxobutanoate hydroxymethyltransferase (rxn00912_c0), EC 2.1.2.11
   H2O + 3-Methyl-2-oxobutanoate + 5-10-Methylenetetrahydrofolate ⇌ Tetrahydrofolate + 2-Dehydropantoate  (cytosol_0)
   Genes: MIT1002_03694

13. ATP:pantothenate 4'-phosphotransferase (rxn02128_c0), EC 2.7.1.33, 2.7.1.34
   ATP + Pantetheine → ADP + H+ + Phosphopantetheine  (cytosol_0)
   Genes: MIT1002_02227 or MIT1002_03538

14. 2,3-Dihydroxy-3-methylbutanoate:NADP+ oxidoreductase (isomerizing) (rxn02186_c0), EC 1.1.1.86
   NADPH + H+ + ALCTT ⇌ NADP + 2,3-Dihydroxy-isovalerate  (cytosol_0)
   Genes: MIT1002_04045

15. 2,3-Dihydroxy-3-methylbutanoate hydro-lyase (rxn00898_c0), EC 4.2.1.9
   2,3-Dihydroxy-isovalerate → H2O + 3-Methyl-2-oxobutanoate  (cytosol_0)
   Genes: MIT1002_04041

16. [Acyl-carrier-protein] 4'-pantetheine-phosphohydrolase (rxn06022_c0), EC 3.1.4.14
   H2O + ACP → 2 H+ + Phosphopantetheine + apo-ACP  (cytosol_0)
   Genes: MIT1002_02519

17. CoA:apo-[acyl-carrier-protein] pantetheinephosphotransferase (rxn06023_c0), EC 2.7.8.-, 2.7.8.7
   CoA + apo-ACP ⇌ Adenosine 3-5-bisphosphate + ACP  (cytosol_0)
   Genes: MIT1002_00792